AGORA2 Escherichia coli DEC14A: Sphingolipid metabolism
Organism: Escherichia coli DEC14A
13 reactions and 7 genes.

- N-Acetyl-D-galactosaminyl-1,4-beta-N-acetylneuraminyl-2,3-alpha-D- galactosyl-1,4-beta-D-glucosylceramide + H2O ⇌ N-acetylneuraminate + GA2 in the cytosol. N-Acetyl-D-galactosaminyl-(N-acetylneuraminyl)-D-galactosyl-D-glucosylceramide Hydrolase, encoded by WP_000871512.1.
- beta-D-Galactosyl-1,4-beta-D-glucosylceramide + N-acetylneuraminate ⇌ alpha-N-acetylneuraminosyl-(2->3)-beta-D-galactosyl-(1->4)-beta-D-glucosylceramide(1-) + H2O in the cytosol. (N-Acetylneuraminyl)-D-galactosyl-D-glucosylceramide hydrolase, encoded by WP_000871512.1.
- beta-D-Galactosyl-1,4-beta-D-glucosylceramide + H2O ⇌ D-Galactose + D-glucosyl-N-acylsphingosine in the cytosol. beta-D-Galactosyl-1,4-beta-D-glucosylceramide galactohydrolase, encoded by BE34_RS20400.
- beta-D-Galactosyl-1,4-beta-D-glucosylceramide + H2O ⇌ beta D-Galactose + D-glucosyl-N-acylsphingosine in the cytosol. beta-D-Galactosyl-1,4-beta-D-glucosylceramide galactohydrolase, encoded by BE34_RS20400.
- ceramide 1-phosphate(2-) + H2O → N-acylsphingosine + phosphate in the cytosol. Phosphatidate Phosphatase (EC 3.1.3.4), encoded by WP_001307855.1.
- N-acylsphingosine + Phosphatidylcholine → diglyceride + sphingomyelin betaine in the cytosol. Sphingomyelin Synthase (Homo Sapiens), encoded by WP_000461661.1.
- H2O + sphingomyelin betaine → choline phosphate(1-) + N-acylsphingosine + H+ in the cytosol. Sphingomyelin Phosphodiesterase (EC 3.1.4.12), encoded by BE34_RS01345.
- Phosphodimethylethanolamine + S-Adenosyl-L-methionine ⇌ S-Adenosyl-L-homocysteine + choline phosphate(1-) in the cytosol. S-Adenosyl-L-Methionine:Phosphodimethylethanolamine N-Methyltransferase (EC 2.1.1.103), encoded by WP_000139049.1.
- N-methylethanolaminium phosphate(1-) + S-Adenosyl-L-methionine ⇌ Phosphodimethylethanolamine + S-Adenosyl-L-homocysteine + 2 H+ in the cytosol. S-Adenosyl-L-Methionine:Methylethanolamine Phosphate N-Methyltransferase (EC 2.1.1.103), encoded by WP_000139049.1.
- H2O + sphingosine 1-phosphate(1-) → phosphate + sphingosine(1+) in the cytosol. Phosphatidate Phosphatase (EC 3.1.3.4), encoded by WP_001307855.1.
- N-acetylneuraminosyl-D-galactosyl-N-acetyl-D-galactosaminyl-(N-acetylneuraminosyl)-D-galactosyl-D-glucosylceramide dianion + H2O → N-acetylneuraminate + ganglioside GM1 in the cytosol. Sialidase, Cytosol (Neu2), encoded by WP_000871512.1.
- H+ + Palmitoyl-CoA (n-C16:0CoA) + L-serine → (2S)-1-hydroxy-3-oxooctadecan-2-aminium + CO2 + CoA in the cytosol. Serine C-Palmitoyltransferase (EC 2.3.1.50), encoded by WP_000184881.1.
- H2O + (2S,3R)-2-azaniumyl-3-hydroxyoctadecyl phosphate → phosphate + sphinganine(1+) in the cytosol. 3-Sn-Phosphatidate Phosphohydrolase Sphingolipid Metabolism (EC 3.1.3.4), encoded by WP_001307855.1.

Genes: WP_000871512.1, BE34_RS20400, WP_001307855.1, BE34_RS01345, WP_000184881.1, WP_000461661.1, WP_000139049.1